One subsystem of SRR9205921.asm1 (Gibbons-Lab/2021_microbiome_course_data), a genome-scale metabolic model of an organism or community that the file does not name: 18 reactions and 25 genes.
The model file names no subsystems; reactions are grouped by the subsystem or pathway that their identifiers have in BiGG, VMH, KEGG or MetaCyc, so a group may be only a fragment of its pathway.

reaction | equation | compartment | EC | gene rule | PMID
AADb | Acetate + ATP <=> Acetyl-adenylate + Diphosphate | cytosol | - | k141_120_36 or k141_124_8 | -
AADa | Acetyl-adenylate + Coenzyme A <=> Acetyl-CoA + AMP | cytosol | - | k141_120_36 or k141_124_8 | -
Acetaldehyde dehydrogenase (acetylating) | Acetaldehyde + Coenzyme A + Nicotinamide adenine dinucleotide <=> Acetyl-CoA + H+ + Nicotinamide adenine dinucleotide - reduced | cytosol | 1.2.1.10 | k141_2_41 or k141_66_28 or k141_72_54 | -
Phosphotransacetylase | Acetyl-CoA + Phosphate <=> Acetyl phosphate + Coenzyme A | cytosol | 2.3.1.8 | k141_120_93 or k141_79_41 | -
Acetate kinase | Acetate + ATP <=> Acetyl phosphate + ADP | cytosol | 2.7.2.1, 2.7.2.15 | k141_120_92 or k141_72_28 | -
Succinyl-CoA:acetate CoA transferase | Acetate + Succinyl-CoA <=> Acetyl-CoA + Succinate | cytosol | 2.8.3.18 | k141_128_17 | -
2-alpha-Hydroxyethylthiamine diphosphate lipoamide | Hydroxy ethyl Thiamin diphosphate + Lipoamide <=> S-Acetyldihydrolipoamide + Thiamine diphosphate | cytosol | - | k141_101_99 | -
Acetyl-CoA synthetase | Acetate + ATP + Coenzyme A => Acetyl-CoA + AMP + Diphosphate | cytosol | 6.2.1.1 | k141_120_36 or k141_124_8 | -
Alcohol dehydrogenase (L-lactaldehyde) | L-Lactaldehyde + Nicotinamide adenine dinucleotide <=> H+ + Methylglyoxal + Nicotinamide adenine dinucleotide - reduced | cytosol | 1.1.1.21, 1.1.1.6, 1.1.1.78 | k141_66_37 | -
Aldose reductase (acetol) | Acetol cytosol + H+ + Nicotinamide adenine dinucleotide phosphate - reduced => (S)-Propane-1,2-diol + Nicotinamide adenine dinucleotide phosphate | cytosol | - | k141_101_11 | -
D-lactate dehydrogenase | D-Lactate + Nicotinamide adenine dinucleotide <=> H+ + Nicotinamide adenine dinucleotide - reduced + Pyruvate | cytosol | 1.1.1.28 | k141_77_98 | -
Pyruvate formate lyase | Coenzyme A + Pyruvate => Acetyl-CoA + Formate | cytosol | 2.3.1.54 | k141_77_18 or k141_77_19 or (k141_77_18 and k141_77_19) | -
Pyruvate flavodoxin oxidoreductase | Coenzyme A + Flavodoxin (oxidized) - obsolete + H+ + Pyruvate => Acetyl-CoA + CO2 + Flavodoxin (reduced) - obsolete | cytosol | 1.2.7.-, 1.2.7.1 | k141_79_94 or (k141_101_98 and k141_79_94) | -
Sodium transport out via ABC system | ATP [cytosol] + H2O [cytosol] + Sodium [cytosol] => ADP [cytosol] + H+ [cytosol] + Sodium [extracellular space] + Phosphate [cytosol] | several | 3.6.3.15, 3.6.3.7 | k141_27_108 or (k141_48_3 and k141_48_4) | -
Oxaloacetate decarboxylase | H+ + Oxaloacetate => CO2 + Pyruvate | cytosol | 1.1.1.38, 1.1.1.40, 4.1.1.3 | k141_63_24 or k141_79_41 | -
Oxaloacetate decarboxylase sodium pump | H+ [cytosol] + 2 Sodium [cytosol] + Oxaloacetate [cytosol] => CO2 [cytosol] + 2 Sodium [periplasm] + Pyruvate [cytosol] | several | - | k141_63_24 and k141_84_19 | -
Alcohol dehydrogenase  reverse rxn  acetaldehyde   ethanol | Acetaldehyde + H+ + Nicotinamide adenine dinucleotide - reduced <=> Ethanol + Nicotinamide adenine dinucleotide | cytosol | 1.1.1.1, 1.1.1.71 | k141_105_114 or k141_77_14 | -
Alcohol dehydrogenase (ethanol) | Ethanol + Nicotinamide adenine dinucleotide <=> Acetaldehyde + H+ + Nicotinamide adenine dinucleotide - reduced | cytosol | 1.1.1.1, 1.1.1.71 | k141_105_114 or k141_2_41 or k141_66_28 or k141_72_54 | -

Subsystem: Pyruvate metabolism